One subsystem of Gut microbiome atlas model msp_1155, a genome-scale metabolic model of Bifidobacterium angulatum (metagenomic species pangenome msp_1155): 9 reactions.
The model file names no subsystems; reactions are grouped by the subsystem or pathway that their identifiers have in BiGG, VMH, KEGG or MetaCyc, so a group may be only a fragment of its pathway.

reaction | equation | compartment | EC | gene rule | PMID
Propinol adenylate:CoA ligase (AMP-forming) | CoA + Propionyladenylate => AMP + Propionyl-CoA | cytosol | 6.2.1.1, 6.2.1.17 | - | -
acetyl-CoA:phosphate acetyltransferase | Phosphate + H+ + Propionyl-CoA <=> CoA + Propionyl phosphate | cytosol | 2.3.1.8 | - | -
ATP:acetate phosphotransferase | ADP + Propionyl phosphate => ATP + H+ + Propionate | cytosol | 2.7.2.1, 2.7.2.15 | - | -
Propanoyl-CoA:(acceptor) 2,3-oxidoreductase | Propionyl-CoA + Electron-transferring flavoprotein <=> Acrylyl-CoA + Reduced electron-transferring flavoprotein | cytosol | 1.3.99.3 | - | -
2-Hydroxybutyrate:NAD+ oxidoreductase | NADH + H+ + 2-Oxobutyrate => NAD + 2-Hydroxybutyrate | cytosol | 1.1.1.27 | - | -
Propanoate:CoA ligase (AMP-forming) | PPi + Propionyladenylate => ATP + H+ + Propionate | cytosol | 6.2.1.1, 6.2.1.17 | - | -
Propane-1,2-diol:NAD+ oxidoreductase | NADH + H+ + L-Lactaldehyde => NAD + 1,2-Propanediol | cytosol | 1.1.1.77 | - | -
Propane-1,3-diol:NAD+ 1-oxidoreductase | NADH + H+ + Propanal => NAD + Optal | cytosol | 1.1.1.202 | - | -
Acetyl-CoA:formate C-acetyltransferase | CoA + 2-Oxobutyrate => Formate + Propionyl-CoA | cytosol | 2.3.1.54 | - | -

Subsystem: Propanoate metabolism